KBase model GCF_000024605.1: Exchange and demand reactions
Organism: Ammonifex degensii KC4
44 reactions.

Boundary reactions, extracellular space, leaves the system: CO2; Vitamin B12r; ethanesulfonate; Isethionate; methanesulfonate; L-Isoleucine; Hg2+; L-Lactate; HYXN; MOPS; Sulfoacetate; hexanesulfonate; butanesulfonate; Taurine; L-Leucine; L-Glutamine; L-Valine; L-Cysteate; Cd2+; Cbl; BIOT; L-Glutamate; Vitamin B12; Pb.

Boundary reactions, extracellular space, both ways: Fe2+; Co2+; Zn2+; Mg; Cl-; Mn2+; fe3; D-Glucose; NH3; Na+; Phosphate; Ca2+; K+; O2; H+; H2O; Cu2+; Sulfate.

Boundary reactions, cytosol, leaves the system: glycogen(n-1); Biomass.